Transport, Outer Membrane in an organism or community that the file does not name
Subsystem of lane122s000543_bin.1.p (franciscozorrilla/soil_auxo), a genome-scale metabolic model of an organism or community that the file does not name. It holds 12 reactions and 1 gene.
The model file names no subsystems; reactions are grouped by the subsystem or pathway that their identifiers have in BiGG, VMH, KEGG or MetaCyc, so a group may be only a fragment of its pathway.

- 3-Methylbutanoic acid [extracellular space] <-> 3-Methylbutanoic acid [periplasm]. 3-methylbutanoic acid transport via diffusion (extracellular to periplasm), no gene assigned.
- Adenosine [extracellular space] <-> Adenosine [periplasm]. Adenosine transport via diffusion (extracellular to periplasm), no gene assigned.
- Fe-enterobactin [extracellular space] + H+ [periplasm] -> Fe-enterobactin [periplasm] + H+ [cytosol]. Fe-enterobactin transport via ton system (extracellular), no gene assigned.
- Hexadecanoate (n-C16:0) [extracellular space] -> Hexadecanoate (n-C16:0) [periplasm]. Hexadecanoate transport via facilitated irreversible diffusion (extracellular to periplasm), no gene assigned.
- Hexadecenoate (n-C16:1) [extracellular space] -> Hexadecenoate (n-C16:1) [periplasm]. Hexadecenoate transport via facilitated irreversible diffusion (extracellular to periplasm), no gene assigned.
- Octadecenoate (n-C18:1) [extracellular space] -> Octadecenoate (n-C18:1) [periplasm]. Octadecenoate (n-C18:1) transport via facilitated irreversible diffusion (extracellular to periplasm), no gene assigned.
- Pentanoate [extracellular space] <-> Pentanoate [periplasm]. Pentanoate transport via diffusion (extracellular to periplasm), no gene assigned.
- 3 Hydroxytetradecanoic acid [periplasm] <-> 3 Hydroxytetradecanoic acid [extracellular space]. R 3 Hydroxy acid transport diffusion C140  extracellularperiplasm, no gene assigned.
- Tetradecanoate (n-C14:0) [extracellular space] -> Tetradecanoate (n-C14:0) [periplasm]. Tetradecanoate transport via facilitated irreversible diffusion (extracellular to periplasm), no gene assigned.
- Uridine [extracellular space] <-> Uridine [periplasm]. Uridine transport via diffusion (extracellular to periplasm), no gene assigned.
- Novobiocin [extracellular space] <-> Novobiocin [periplasm]. Novobiocin transport via diffusion (extracellular to periplasm), spontaneous (no gene).
- H+ [periplasm] + Novobiocin [periplasm] -> H+ [cytosol] + Novobiocin [extracellular space]. Novobiocin transport via TolC system, encoded by NODE_41_length_1265_cov_8_316498_1.